One subsystem of SRR9220042.asm1 (Gibbons-Lab/2021_microbiome_course_data), a genome-scale metabolic model of an organism or community that the file does not name: 17 reactions and 30 genes.
The model file names no subsystems; reactions are grouped by the subsystem or pathway that their identifiers have in BiGG, VMH, KEGG or MetaCyc, so a group may be only a fragment of its pathway.

1. 4-hydroxy-L-threonine aldolase
   4-Hydroxy-L-threonine <=> Glycolaldehyde + Glycine  (cytosol)
   Genes: k141_311_163

2. Glycine hydroxymethyltransferase, reversible, EC 2.1.2.1
   L-Serine + 5,6,7,8-Tetrahydrofolate <=> Glycine + H2O + 5,10-Methylenetetrahydrofolate  (cytosol)
   Genes: k141_234_83 or k141_40_32

3. Glycine C-acetyltransferase, EC 2.3.1.29, 2.3.1.37
   Acetyl-CoA + Glycine <=> L-2-Amino-3-oxobutanoate + CoA  (cytosol)
   Genes: k141_310_46

4. (S)-alpha-hydroxyglutarate dehydrogenase, EC 1.1.1.272, 1.1.1.399
   (S)-2-Hydroxyglutarate + NAD+ <=> 2-Oxoglutarate + H+ + NADH  (cytosol)
   Genes: k141_51_14

5. D-serine dehydrogenase
   NADP+ + D-Serine <=> 2-Aminomalonate semialdehyde + H+ + NADPH  (cytosol)
   Genes: k141_295_37

6. L-serine dehydrogenase, EC 1.1.1.276
   NADP+ + L-Serine <=> 2-Aminomalonate semialdehyde + H+ + NADPH  (cytosol)
   Genes: k141_295_37

7. Glycerate kinase, EC 2.7.1.165, 2.7.1.31
   ATP + (R)-Glycerate => D-Glycerate 2-phosphate + ADP + H+  (cytosol)
   Genes: k141_141_123 or k141_267_26 or k141_289_1

8. Homoserine dehydrogenase  NADH   irreversible, EC 1.1.1.3
   L-Aspartate 4-semialdehyde + H+ + NADH => L-Homoserine + NAD+  (cytosol)
   Genes: k141_0_44

9. Phosphoglycerate dehydrogenase, EC 1.1.1.95
   3-Phospho-D-glycerate + NAD+ => 3-Phosphohydroxypyruvate + H+ + NADH  (cytosol)
   Genes: k141_134_20 or k141_304_62 or k141_51_14 or (k141_194_9 and k141_51_14)

10. Phosphoserine transaminase, EC 2.6.1.52
   3-Phosphohydroxypyruvate + L-Glutamate => 2-Oxoglutarate + O-Phospho-L-serine  (cytosol)
   Genes: k141_46_2

11. Phosphoserine phosphatase (L-serine), EC 3.1.3.3
   H2O + O-Phospho-L-serine => Phosphate + L-Serine  (cytosol)
   Genes: k141_301_56 or k141_89_24

12. L-serine deaminase, EC 4.3.1.15, 4.3.1.17, 4.3.1.19
   L-Serine => Ammonium + Pyruvate  (cytosol)
   Genes: k141_129_8 or k141_194_121 or k141_231_2 or k141_267_17 or k141_267_22 or k141_304_79 or (k141_194_121 and k141_304_79)

13. Phospho-L-serine phosphatase (periplasmic), EC 3.1.3.3
   H2O + O-Phospho-L-serine => Phosphate + L-Serine  (periplasm)
   Genes: k141_168_35 or k141_62_17

14. Sarcosine oxidase, EC 1.5.3.1
   H2O + O2 + Sarcosine => Formaldehyde + Glycine + Hydrogen peroxide  (cytosol)
   Genes: k141_133_21 or k141_234_86

15. D-serine deaminase, EC 4.3.1.18
   D-Serine => Ammonium + Pyruvate  (cytosol)
   Genes: k141_194_121 or k141_68_10

16. S-2-hydroxyglutarate oxidase
   (S)-2-Hydroxyglutarate + O2 => 2-Oxoglutarate + Hydrogen peroxide  (cytosol)
   Genes: k141_141_3

17. L-threonine dehydrogenase, EC 1.1.1.103
   NAD+ + L-Threonine => L-2-Amino-3-oxobutanoate + H+ + NADH  (cytosol)
   Genes: k141_118_28 or k141_310_47

Subsystem: Glycine and Serine Metabolism